Lysine degradation - Anaplasma phagocytophilum Dog2
KEGG pathway apd00310
Organism: Anaplasma phagocytophilum Dog2 (Prokaryotes > Bacteria > Alphaproteobacteria > Anaplasma)
Projected from a reference pathway through KEGG orthologs, so not all of it need apply to this organism.
Class: Metabolism > Amino acid metabolism

Reactions
- [Dihydrolipoyllysine-residue succinyltransferase] S-glutaryldihydrolipoyllysine => Glutaryl-CoA. Glutaryl-CoA + Enzyme N6-(dihydrolipoyl)lysine <=> CoA + [Dihydrolipoyllysine-residue succinyltransferase] S-glutaryldihydrolipoyllysine (R02571, EC 2.3.1.61). Catalysed by 2-oxoglutarate dehydrogenase E2 component (dihydrolipoamide succinyltransferase): YYY_05600.
- Enzyme N6-(dihydrolipoyl)lysine => Enzyme N6-(lipoyl)lysine. Enzyme N6-(dihydrolipoyl)lysine + NAD+ <=> Enzyme N6-(lipoyl)lysine + NADH + H+ (R07618, EC 1.8.1.4). Catalysed by dihydrolipoyl dehydrogenase: YYY_01935, YYY_00315, YYY_04940.
